R GROUP SYNTHESIS in an organism or community that the file does not name
Subsystem of reduced_model_S37 (LewisLabUCSD/iCHO3K), a genome-scale metabolic model of an organism or community that the file does not name. It holds 3 reactions.

- tetradecanoyl-coa (n-c14:0coa) [cytosol] -> 0.125 CoA [mitochondrion] + 0.875 R group 1 Coenzyme A [cytosol]. R group artificial flux, no gene assigned.
- 0.25 CoA [mitochondrion] + 2 H+ [mitochondrion] + 2 NADPH [mitochondrion] + 2 FADH2 [mitochondrion] + c20:4-coa [cytosol] -> 2 NADP+ [mitochondrion] + 2 FAD [mitochondrion] + 1.25 r group 2 coenzyme a [cytosol]. R group artificial flux, no gene assigned.
- rtotal3coa c <-> palmitoyl-coa (n-c16:0coa) in the mitochondrion. R group to palmitate conversion, no gene assigned.